# Biosynthesis of secondary metabolites - Pseudomonas alvandae B21-020 (part 1 of 3)
KEGG pathway pcas01110
Organism: Pseudomonas alvandae B21-020 (Prokaryotes > Bacteria > other Gammaproteobacteria > Pseudomonas)
Derived from the reference map by orthology, which does not show that the pathway is active here.
Class: Pathway map

[Valine/isoleucine biosynthesis, pyruvate => valine / 2-oxobutanoate => isoleucine (module M00019, complete in this genome)]
1) Pyruvate <=> (S)-2-Acetolactate. (S)-2-Acetolactate + CO2 <=> 2 Pyruvate (R00226, EC 2.2.1.6). Catalysed by acetolactate synthase I/II/III large subunit: LOY40_05690, LOY40_16035, LOY40_18020, LOY40_24440; acetolactate synthase I/III small subunit: ilvN (LOY40_24435).
2) (S)-2-Acetolactate <=> 3-Hydroxy-3-methyl-2-oxobutanoic acid (R05071, EC 1.1.1.86). Catalysed by ketol-acid reductoisomerase: ilvC (LOY40_24430).
3) 3-Hydroxy-3-methyl-2-oxobutanoic acid <=> (R)-2,3-Dihydroxy-3-methylbutanoate. (R)-2,3-Dihydroxy-3-methylbutanoate + NADP+ <=> 3-Hydroxy-3-methyl-2-oxobutanoic acid + NADPH + H+ (R04440, EC 1.1.1.86). Catalysed by ketol-acid reductoisomerase: ilvC.
- Alternative to steps 2-3: (S)-2-Acetolactate => (R)-2,3-Dihydroxy-3-methylbutanoate. (R)-2,3-Dihydroxy-3-methylbutanoate + NADP+ <=> (S)-2-Acetolactate + NADPH + H+ (R04439, EC 1.1.1.86). Catalysed by ketol-acid reductoisomerase: ilvC.
4) (R)-2,3-Dihydroxy-3-methylbutanoate <=> 3-Methyl-2-oxobutanoic acid. (R)-2,3-Dihydroxy-3-methylbutanoate <=> 3-Methyl-2-oxobutanoic acid + H2O (R04441, EC 4.2.1.9). Catalysed by dihydroxy-acid dehydratase: ilvD (LOY40_27495).
5) 3-Methyl-2-oxobutanoic acid <=> L-Valine. L-Valine + 2-Oxoglutarate <=> 3-Methyl-2-oxobutanoic acid + L-Glutamate (R01214, EC 2.6.1.42). Catalysed by branched-chain amino acid aminotransferase: LOY40_10890.
6) New starting compound: 2-Oxobutanoate <=> (S)-2-Aceto-2-hydroxybutanoate. Pyruvate + 2-Oxobutanoate <=> (S)-2-Aceto-2-hydroxybutanoate + CO2 (R08648, EC 2.2.1.6). Catalysed by acetolactate synthase I/II/III large subunit: LOY40_05690, LOY40_16035, LOY40_18020, LOY40_24440; acetolactate synthase I/III small subunit: ilvN.
7) (S)-2-Aceto-2-hydroxybutanoate <=> (R)-3-Hydroxy-3-methyl-2-oxopentanoate (R05069, EC 1.1.1.86). Catalysed by ketol-acid reductoisomerase: ilvC.
8) (R)-3-Hydroxy-3-methyl-2-oxopentanoate <=> (R)-2,3-Dihydroxy-3-methylpentanoate. (R)-2,3-Dihydroxy-3-methylpentanoate + NADP+ <=> (R)-3-Hydroxy-3-methyl-2-oxopentanoate + NADPH + H+ (R05068, EC 1.1.1.86). Catalysed by ketol-acid reductoisomerase: ilvC.
9) (R)-2,3-Dihydroxy-3-methylpentanoate <=> (S)-3-Methyl-2-oxopentanoic acid. (R)-2,3-Dihydroxy-3-methylpentanoate <=> (S)-3-Methyl-2-oxopentanoic acid + H2O (R05070, EC 4.2.1.9). Catalysed by dihydroxy-acid dehydratase: ilvD.
10) (S)-3-Methyl-2-oxopentanoic acid <=> L-Isoleucine. L-Isoleucine + 2-Oxoglutarate <=> (S)-3-Methyl-2-oxopentanoic acid + L-Glutamate (R02199, EC 2.6.1.42). Catalysed by branched-chain amino acid aminotransferase: LOY40_10890.

[Riboflavin biosynthesis, plants and bacteria, GTP => riboflavin/FMN/FAD (module M00125, complete in this genome)]
1) GTP <=> 2,5-Diamino-6-(5-phospho-D-ribosylamino)pyrimidin-4(3H)-one. GTP + 4 H2O <=> Formate + 2,5-Diamino-6-(5-phospho-D-ribosylamino)pyrimidin-4(3H)-one + 2 Orthophosphate (R00425, EC 3.5.4.25). Catalysed by GTP cyclohydrolase II: ribA (LOY40_25695); 3,4-dihydroxy 2-butanone 4-phosphate synthase / GTP cyclohydrolase II: ribBA (LOY40_12195), ribBA (LOY40_25725).
2) 2,5-Diamino-6-(5-phospho-D-ribosylamino)pyrimidin-4(3H)-one <=> 5-Amino-6-(5'-phosphoribosylamino)uracil. 2,5-Diamino-6-(5-phospho-D-ribosylamino)pyrimidin-4(3H)-one + H2O <=> 5-Amino-6-(5'-phosphoribosylamino)uracil + Ammonia (R03459, EC 3.5.4.26). Catalysed by diaminohydroxyphosphoribosylaminopyrimidine deaminase / 5-amino-6-(5-phosphoribosylamino)uracil reductase: ribD (LOY40_25735).
3) 5-Amino-6-(5'-phosphoribosylamino)uracil <=> 5-Amino-6-(5'-phospho-D-ribitylamino)uracil. 5-Amino-6-(5'-phospho-D-ribitylamino)uracil + NADP+ <=> 5-Amino-6-(5'-phosphoribosylamino)uracil + NADPH + H+ (R03458, EC 1.1.1.193). Catalysed by diaminohydroxyphosphoribosylaminopyrimidine deaminase / 5-amino-6-(5-phosphoribosylamino)uracil reductase: ribD.
4) 5-Amino-6-(5'-phospho-D-ribitylamino)uracil <=> 5-Amino-6-(1-D-ribitylamino)uracil. 5-Amino-6-(5'-phospho-D-ribitylamino)uracil + H2O <=> 5-Amino-6-(1-D-ribitylamino)uracil + Orthophosphate (R07280, EC 3.1.3.104). Catalysed by FMN hydrolase / 5-amino-6-(5-phospho-D-ribitylamino)uracil phosphatase: LOY40_28230.
5) New starting compound: D-Ribulose 5-phosphate <=> L-3,4-Dihydroxybutan-2-one 4-phosphate. D-Ribulose 5-phosphate <=> L-3,4-Dihydroxybutan-2-one 4-phosphate + Formate (R07281, EC 4.1.99.12). Catalysed by 3,4-dihydroxy 2-butanone 4-phosphate synthase / GTP cyclohydrolase II: ribBA.
6) 5-Amino-6-(1-D-ribitylamino)uracil + L-3,4-Dihydroxybutan-2-one 4-phosphate <=> 6,7-Dimethyl-8-(D-ribityl)lumazine. 5-Amino-6-(1-D-ribitylamino)uracil + L-3,4-Dihydroxybutan-2-one 4-phosphate <=> 6,7-Dimethyl-8-(D-ribityl)lumazine + 2 H2O + Orthophosphate (R04457, EC 2.5.1.78). Catalysed by 6,7-dimethyl-8-ribityllumazine synthase: LOY40_06695, ribE (LOY40_25720).
7) 6,7-Dimethyl-8-(D-ribityl)lumazine <=> Riboflavin. 2 6,7-Dimethyl-8-(D-ribityl)lumazine <=> Riboflavin + 5-Amino-6-(1-D-ribitylamino)uracil (R00066, EC 2.5.1.9). Catalysed by riboflavin synthase: LOY40_25730.
8) Riboflavin <=> FMN. ATP + Riboflavin <=> ADP + FMN (R00549, EC 2.7.1.26). Catalysed by riboflavin kinase / FMN adenylyltransferase: ribF (LOY40_24790).
9) FMN <=> FAD. ATP + FMN <=> Diphosphate + FAD (R00161, EC 2.7.7.2). Catalysed by riboflavin kinase / FMN adenylyltransferase: ribF.

[Histidine biosynthesis, PRPP => histidine (module M00026, complete in this genome)]
1) 5-Phospho-alpha-D-ribose 1-diphosphate <=> 1-(5-Phospho-D-ribosyl)-ATP. 1-(5-Phospho-D-ribosyl)-ATP + Diphosphate <=> ATP + 5-Phospho-alpha-D-ribose 1-diphosphate (R01071, EC 2.4.2.17). Catalysed by ATP phosphoribosyltransferase: hisG (LOY40_04470); ATP phosphoribosyltransferase regulatory subunit: LOY40_02940.
2) 1-(5-Phospho-D-ribosyl)-ATP <=> Phosphoribosyl-AMP. 1-(5-Phospho-D-ribosyl)-ATP + H2O <=> Phosphoribosyl-AMP + Diphosphate (R04035, EC 3.6.1.31). Catalysed by phosphoribosyl-ATP pyrophosphohydrolase: LOY40_02165.
3) Phosphoribosyl-AMP <=> 5-(5-Phospho-D-ribosylaminoformimino)-1-(5-phosphoribosyl)-imidazole-4-carboxamide. Phosphoribosyl-AMP + H2O <=> 5-(5-Phospho-D-ribosylaminoformimino)-1-(5-phosphoribosyl)-imidazole-4-carboxamide (R04037, EC 3.5.4.19). Catalysed by phosphoribosyl-AMP cyclohydrolase: hisI (LOY40_02170).
4) 5-(5-Phospho-D-ribosylaminoformimino)-1-(5-phosphoribosyl)-imidazole-4-carboxamide <=> N-(5'-Phospho-D-1'-ribulosylformimino)-5-amino-1-(5''-phospho-D-ribosyl)-4-imidazolecarboxamide (R04640, EC 5.3.1.16). Catalysed by phosphoribosylformimino-5-aminoimidazole carboxamide ribotide isomerase: hisA (LOY40_01890).
5) N-(5'-Phospho-D-1'-ribulosylformimino)-5-amino-1-(5''-phospho-D-ribosyl)-4-imidazolecarboxamide <=> D-erythro-1-(Imidazol-4-yl)glycerol 3-phosphate. N-(5'-Phospho-D-1'-ribulosylformimino)-5-amino-1-(5''-phospho-D-ribosyl)-4-imidazolecarboxamide + L-Glutamine <=> D-erythro-1-(Imidazol-4-yl)glycerol 3-phosphate + 1-(5'-Phosphoribosyl)-5-amino-4-imidazolecarboxamide + L-Glutamate (R04558, EC 4.3.2.10). Catalysed by imidazole glycerol-phosphate synthase subunit HisF: hisF (LOY40_01895); imidazole glycerol-phosphate synthase subunit HisH: hisH (LOY40_01880).
6) D-erythro-1-(Imidazol-4-yl)glycerol 3-phosphate <=> 3-(Imidazol-4-yl)-2-oxopropyl phosphate. D-erythro-1-(Imidazol-4-yl)glycerol 3-phosphate <=> 3-(Imidazol-4-yl)-2-oxopropyl phosphate + H2O (R03457, EC 4.2.1.19). Catalysed by imidazoleglycerol-phosphate dehydratase: hisB (LOY40_01875).
7) 3-(Imidazol-4-yl)-2-oxopropyl phosphate <=> L-Histidinol phosphate. L-Histidinol phosphate + 2-Oxoglutarate <=> 3-(Imidazol-4-yl)-2-oxopropyl phosphate + L-Glutamate (R03243, EC 2.6.1.9). Catalysed by histidinol-phosphate aminotransferase: hisC (LOY40_04480), hisC (LOY40_20515).
8) L-Histidinol phosphate <=> L-Histidinol. Reaction R03013. No gene is listed for this step.
9) L-Histidinol <=> L-Histidinal. L-Histidinol + NAD+ <=> L-Histidinal + NADH + H+ (R03012, EC 1.1.1.23). Catalysed by histidinol dehydrogenase: hisD (LOY40_04475).
10) L-Histidinal <=> L-Histidine. L-Histidinal + H2O + NAD+ <=> L-Histidine + NADH + H+ (R01163, EC 1.1.1.23). Catalysed by histidinol dehydrogenase: hisD.

[Ubiquinone biosynthesis, prokaryotes, chorismate (+ polyprenyl-PP) => ubiquinol (module M00117, complete in this genome)]
1) Chorismate <=> 4-Hydroxybenzoate. 4-Hydroxybenzoate + Pyruvate <=> Chorismate (R01302, EC 4.1.3.40). Catalysed by chorismate lyase: LOY40_28725.
2) 4-Hydroxybenzoate + all-trans-Polyprenyl diphosphate <=> 4-Hydroxy-3-polyprenylbenzoate. all-trans-Polyprenyl diphosphate + 4-Hydroxybenzoate <=> 4-Hydroxy-3-polyprenylbenzoate + Diphosphate (R05000, EC 2.5.1.39). Catalysed by 4-hydroxybenzoate polyprenyltransferase: ubiA (LOY40_28730).
3) 4-Hydroxy-3-polyprenylbenzoate <=> 2-Polyprenylphenol. 2-Polyprenylphenol + CO2 <=> 4-Hydroxy-3-polyprenylbenzoate (R04985, EC 4.1.1.98). Catalysed by 4-hydroxy-3-polyprenylbenzoate decarboxylase: ubiD (LOY40_27990); flavin prenyltransferase: ubiX (LOY40_25375).
4) 2-Polyprenylphenol <=> 2-Polyprenyl-6-hydroxyphenol. 2-Polyprenylphenol + NADPH + H+ + Oxygen <=> 2-Polyprenyl-6-hydroxyphenol + NADP+ + H2O (R08768, EC 1.14.13.240). Catalysed by 2-polyprenylphenol 6-hydroxylase: LOY40_27895.
5) 2-Polyprenyl-6-hydroxyphenol <=> 2-Polyprenyl-6-methoxyphenol. 2-Polyprenyl-6-hydroxyphenol + S-Adenosyl-L-methionine <=> 2-Polyprenyl-6-methoxyphenol + S-Adenosyl-L-homocysteine (R08769, EC 2.1.1.222). Catalysed by 2-polyprenyl-6-hydroxyphenyl methylase / 3-demethylubiquinone-9 3-methyltransferase: ubiG (LOY40_20545).
6) 2-Polyprenyl-6-methoxyphenol <=> 2-Methoxy-6-all-trans-polyprenyl-1,4-benzoquinol. 2-Polyprenyl-6-methoxyphenol + Oxygen <=> 2-Methoxy-6-all-trans-polyprenyl-1,4-benzoquinol + H2O (R12658, EC 1.14.13.-). Catalysed by 2-octaprenyl-6-methoxyphenol hydroxylase: ubiH (LOY40_27900).
7) 2-Methoxy-6-all-trans-polyprenyl-1,4-benzoquinol <=> 5-Methoxy-2-methyl-3-(all-trans-polyprenyl)benzene-1,4-diol. S-Adenosyl-L-methionine + 2-Methoxy-6-all-trans-polyprenyl-1,4-benzoquinol <=> S-Adenosyl-L-homocysteine + 5-Methoxy-2-methyl-3-(all-trans-polyprenyl)benzene-1,4-diol (R09737, EC 2.1.1.201). Catalysed by demethylmenaquinone methyltransferase / 2-methoxy-6-polyprenyl-1,4-benzoquinol methylase: ubiE (LOY40_02185).
8) 5-Methoxy-2-methyl-3-(all-trans-polyprenyl)benzene-1,4-diol <=> 3-Demethylubiquinol. 5-Methoxy-2-methyl-3-(all-trans-polyprenyl)benzene-1,4-diol + Reduced acceptor + Oxygen <=> 3-Demethylubiquinol + Acceptor + H2O (R12067, EC 1.14.99.60). Catalysed by 3-demethoxyubiquinol 3-hydroxylase: coq7 (LOY40_26205).
9) 3-Demethylubiquinol <=> Ubiquinol. S-Adenosyl-L-methionine + 3-Demethylubiquinol <=> S-Adenosyl-L-homocysteine + Ubiquinol (R12657, EC 2.1.1.64). Catalysed by 2-polyprenyl-6-hydroxyphenyl methylase / 3-demethylubiquinone-9 3-methyltransferase: ubiG.

[Ubiquinone biosynthesis, O2-independent, prokaryotes, chorismate (+ polyprenyl-PP) => ubiquinol (module M00989, complete in this genome)]
1) Chorismate <=> 4-Hydroxybenzoate. Reaction R01302 (LOY40_28725), as in step 1 of module M00117.
2) 4-Hydroxybenzoate + all-trans-Polyprenyl diphosphate <=> 4-Hydroxy-3-polyprenylbenzoate. Reaction R05000 (ubiA), as in step 2 of module M00117.
3) 4-Hydroxy-3-polyprenylbenzoate <=> 2-Polyprenylphenol. Reaction R04985 (ubiD, ubiX), as in step 3 of module M00117.
4) 2-Polyprenylphenol <=> 2-Polyprenyl-6-hydroxyphenol. 2-Polyprenylphenol + Prephenate + Acceptor <=> 2-Polyprenyl-6-hydroxyphenol + Phenylpyruvate + CO2 + Reduced acceptor (R13439, EC 1.97.1.15). Catalysed by 2-(all-trans-polyprenyl)phenol 6-hydroxylase (prephenate) UbiU: LOY40_13865; 2-(all-trans-polyprenyl)phenol 6-hydroxylase (prephenate) UbiV: LOY40_13870.
5) 2-Polyprenyl-6-hydroxyphenol <=> 2-Polyprenyl-6-methoxyphenol. Reaction R08769 (ubiG), as in step 5 of module M00117.
6) 2-Polyprenyl-6-methoxyphenol <=> 2-Methoxy-6-all-trans-polyprenyl-1,4-benzoquinol. 2-Polyprenyl-6-methoxyphenol + Prephenate + Acceptor <=> 2-Methoxy-6-all-trans-polyprenyl-1,4-benzoquinol + Phenylpyruvate + CO2 + Reduced acceptor (R13440, EC 1.97.1.15). Catalysed by 2-(all-trans-polyprenyl)phenol 6-hydroxylase (prephenate) UbiU: LOY40_13865; 2-(all-trans-polyprenyl)phenol 6-hydroxylase (prephenate) UbiV: LOY40_13870.
7) 2-Methoxy-6-all-trans-polyprenyl-1,4-benzoquinol <=> 5-Methoxy-2-methyl-3-(all-trans-polyprenyl)benzene-1,4-diol. Reaction R09737 (ubiE), as in step 7 of module M00117.
8) 5-Methoxy-2-methyl-3-(all-trans-polyprenyl)benzene-1,4-diol <=> 3-Demethylubiquinol. 5-Methoxy-2-methyl-3-(all-trans-polyprenyl)benzene-1,4-diol + Prephenate + Acceptor <=> 3-Demethylubiquinol + Phenylpyruvate + CO2 + Reduced acceptor (R13441, EC 1.97.1.15). Catalysed by 2-(all-trans-polyprenyl)phenol 6-hydroxylase (prephenate) UbiU: LOY40_13865; 2-(all-trans-polyprenyl)phenol 6-hydroxylase (prephenate) UbiV: LOY40_13870.
9) 3-Demethylubiquinol <=> Ubiquinol. Reaction R12657 (ubiG), as in step 9 of module M00117.

[Shikimate pathway, phosphoenolpyruvate + erythrose-4P => chorismate (module M00022, complete in this genome)]
1) Phosphoenolpyruvate + D-Erythrose 4-phosphate <=> 2-Dehydro-3-deoxy-D-arabino-heptonate 7-phosphate. Phosphoenolpyruvate + D-Erythrose 4-phosphate + H2O <=> 2-Dehydro-3-deoxy-D-arabino-heptonate 7-phosphate + Orthophosphate (R01826, EC 2.5.1.54). Catalysed by 3-deoxy-7-phosphoheptulonate synthase: LOY40_18185, LOY40_20155, LOY40_20235.
2) 2-Dehydro-3-deoxy-D-arabino-heptonate 7-phosphate <=> 3-Dehydroquinate. 2-Dehydro-3-deoxy-D-arabino-heptonate 7-phosphate <=> 3-Dehydroquinate + Orthophosphate (R03083, EC 4.2.3.4). Catalysed by 3-dehydroquinate synthase: aroB (LOY40_02305).
3) 3-Dehydroquinate <=> 3-Dehydroshikimate. 3-Dehydroquinate <=> 3-Dehydroshikimate + H2O (R03084, EC 4.2.1.10). Catalysed by 3-dehydroquinate dehydratase II: aroQ (LOY40_03405), aroQ (LOY40_25010).
4) 3-Dehydroshikimate <=> Shikimate. Shikimate + NADP+ <=> 3-Dehydroshikimate + NADPH + H+ (R02413, EC 1.1.1.25). Catalysed by shikimate dehydrogenase: aroE (LOY40_00315).
5) Shikimate <=> Shikimate 3-phosphate. ATP + Shikimate <=> ADP + Shikimate 3-phosphate (R02412, EC 2.7.1.71). Catalysed by shikimate kinase: aroK (LOY40_02300).
6) Shikimate 3-phosphate <=> 5-O-(1-Carboxyvinyl)-3-phosphoshikimate. Phosphoenolpyruvate + Shikimate 3-phosphate <=> Orthophosphate + 5-O-(1-Carboxyvinyl)-3-phosphoshikimate (R03460, EC 2.5.1.19). Catalysed by cyclohexadieny/prephenate dehydrogenase / 3-phosphoshikimate 1-carboxyvinyltransferase: LOY40_20510.
7) 5-O-(1-Carboxyvinyl)-3-phosphoshikimate <=> Chorismate. 5-O-(1-Carboxyvinyl)-3-phosphoshikimate <=> Chorismate + Orthophosphate (R01714, EC 4.2.3.5). Catalysed by chorismate synthase: aroC (LOY40_07675).

[Tryptophan biosynthesis, chorismate => tryptophan (module M00023, complete in this genome)]
1) Chorismate <=> Anthranilate. Chorismate + Ammonia <=> Anthranilate + Pyruvate + H2O (R00985, EC 4.1.3.27). Catalysed by anthranilate synthase component I: trpE (LOY40_26245); anthranilate synthase component II: LOY40_26240. Alternatively: Chorismate + L-Glutamine <=> Anthranilate + Pyruvate + L-Glutamate (R00986, EC 4.1.3.27). Catalysed by anthranilate synthase component I: trpE; anthranilate synthase component II: LOY40_26240.
2) Anthranilate <=> N-(5-Phospho-D-ribosyl)anthranilate. N-(5-Phospho-D-ribosyl)anthranilate + Diphosphate <=> Anthranilate + 5-Phospho-alpha-D-ribose 1-diphosphate (R01073, EC 2.4.2.18). Catalysed by anthranilate phosphoribosyltransferase: trpD (LOY40_26235).
3) N-(5-Phospho-D-ribosyl)anthranilate <=> 1-(2-Carboxyphenylamino)-1-deoxy-D-ribulose 5-phosphate (R03509, EC 5.3.1.24). Catalysed by phosphoribosylanthranilate isomerase: LOY40_19560.
4) 1-(2-Carboxyphenylamino)-1-deoxy-D-ribulose 5-phosphate <=> Indoleglycerol phosphate. 1-(2-Carboxyphenylamino)-1-deoxy-D-ribulose 5-phosphate <=> Indoleglycerol phosphate + CO2 + H2O (R03508, EC 4.1.1.48). Catalysed by indole-3-glycerol phosphate synthase: trpC (LOY40_26230).
5) Indoleglycerol phosphate <=> L-Tryptophan. L-Serine + Indoleglycerol phosphate <=> L-Tryptophan + D-Glyceraldehyde 3-phosphate + H2O (R02722, EC 4.2.1.20). Catalysed by tryptophan synthase alpha chain: trpA (LOY40_00715); tryptophan synthase beta chain: trpB (LOY40_00710).

[Threonine biosynthesis, aspartate => homoserine => threonine (module M00018, complete in this genome)]
1) L-Aspartate <=> 4-Phospho-L-aspartate. ATP + L-Aspartate <=> ADP + 4-Phospho-L-aspartate (R00480, EC 2.7.2.4). Catalysed by aspartate kinase: LOY40_06710.
2) 4-Phospho-L-aspartate <=> L-Aspartate 4-semialdehyde. L-Aspartate 4-semialdehyde + Orthophosphate + NADP+ <=> 4-Phospho-L-aspartate + NADPH + H+ (R02291, EC 1.2.1.11). Catalysed by aspartate-semialdehyde dehydrogenase: asd (LOY40_19580), LOY40_29085.
3) L-Aspartate 4-semialdehyde <=> L-Homoserine. L-Homoserine + NAD+ <=> L-Aspartate 4-semialdehyde + NADH + H+ (R01773, EC 1.1.1.3). Catalysed by homoserine dehydrogenase: LOY40_23465, LOY40_25460. Alternatively: L-Homoserine + NADP+ <=> L-Aspartate 4-semialdehyde + NADPH + H+ (R01775, EC 1.1.1.3). Catalysed by homoserine dehydrogenase: LOY40_23465, LOY40_25460.
4) L-Homoserine <=> O-Phospho-L-homoserine. ATP + L-Homoserine <=> ADP + O-Phospho-L-homoserine (R01771, EC 2.7.1.39). Catalysed by phosphoserine / homoserine phosphotransferase: thrH (LOY40_08735); homoserine kinase type II: LOY40_00165.
5) O-Phospho-L-homoserine <=> L-Threonine. O-Phospho-L-homoserine + H2O <=> L-Threonine + Orthophosphate (R01466, EC 4.2.3.1). Catalysed by threonine synthase: thrC (LOY40_15625), thrC (LOY40_23460), thrC (LOY40_25470).

[Pantothenate biosynthesis, valine/L-aspartate => pantothenate (module M00119, complete in this genome)]
1) L-Valine <=> 3-Methyl-2-oxobutanoic acid. Reaction R01214 (LOY40_10890), as in step 5 of module M00019.
2) 3-Methyl-2-oxobutanoic acid <=> 2-Dehydropantoate. 5,10-Methylenetetrahydrofolate + 3-Methyl-2-oxobutanoic acid + H2O <=> Tetrahydrofolate + 2-Dehydropantoate (R01226, EC 2.1.2.11). Catalysed by 3-methyl-2-oxobutanoate hydroxymethyltransferase: panB (LOY40_24545).
3) 2-Dehydropantoate <=> (R)-Pantoate. (R)-Pantoate + NADP+ <=> 2-Dehydropantoate + NADPH + H+ (R02472, EC 1.1.1.169). Catalysed by 2-dehydropantoate 2-reductase: LOY40_05935, LOY40_20230.
4) New starting compound: L-Aspartate <=> beta-Alanine. L-Aspartate <=> beta-Alanine + CO2 (R00489, EC 4.1.1.11). Catalysed by aspartate 1-decarboxylase: LOY40_24555.
5) (R)-Pantoate + beta-Alanine <=> Pantothenate. ATP + (R)-Pantoate + beta-Alanine <=> AMP + Diphosphate + Pantothenate (R02473, EC 6.3.2.1). Catalysed by pantoate--beta-alanine ligase: panC (LOY40_24550).

[Leucine biosynthesis, 2-oxoisovalerate => 2-oxoisocaproate (module M00432, complete in this genome)]
1) 3-Methyl-2-oxobutanoic acid + Acetyl-CoA <=> alpha-Isopropylmalate. alpha-Isopropylmalate + CoA <=> Acetyl-CoA + 3-Methyl-2-oxobutanoic acid + H2O (R01213, EC 2.3.3.13). Catalysed by 2-isopropylmalate synthase: leuA (LOY40_23600).
2) alpha-Isopropylmalate <=> (2R,3S)-3-Isopropylmalate. alpha-Isopropylmalate <=> 2-Isopropylmaleate + H2O (R03968, EC 4.2.1.33). Catalysed by 3-isopropylmalate/(R)-2-methylmalate dehydratase large subunit: leuC (LOY40_15710), leuC (LOY40_19600); 3-isopropylmalate/(R)-2-methylmalate dehydratase small subunit: leuD (LOY40_15715), leuD (LOY40_19595). Then: (2R,3S)-3-Isopropylmalate <=> 2-Isopropylmaleate + H2O (R04001, EC 4.2.1.33). Catalysed by 3-isopropylmalate/(R)-2-methylmalate dehydratase large subunit: leuC; 3-isopropylmalate/(R)-2-methylmalate dehydratase small subunit: leuD.
3) (2R,3S)-3-Isopropylmalate => 4-Methyl-2-oxopentanoate. (2R,3S)-3-Isopropylmalate + NAD+ <=> (2S)-2-Isopropyl-3-oxosuccinate + NADH + H+ (R04426, EC 1.1.1.85). Catalysed by 3-isopropylmalate dehydrogenase: leuB (LOY40_19585). Then: 4-Methyl-2-oxopentanoate + CO2 <=> (2S)-2-Isopropyl-3-oxosuccinate (R01652). Non-enzymatic.

[dTDP-L-Rha biosynthesis, Glc-1P => dTDP-L-Rha (module M00793, complete in this genome)]
1) D-Glucose 1-phosphate <=> dTDP-glucose. dTTP + D-Glucose 1-phosphate <=> Diphosphate + dTDP-glucose (R02328, EC 2.7.7.24). Catalysed by glucose-1-phosphate thymidylyltransferase: rfbA (LOY40_01595).
2) dTDP-glucose <=> dTDP-4-oxo-6-deoxy-D-glucose. dTDP-glucose <=> dTDP-4-oxo-6-deoxy-D-glucose + H2O (R06513, EC 4.2.1.46). Catalysed by dTDP-glucose 4,6-dehydratase: rfbB (LOY40_01600).
3) dTDP-4-oxo-6-deoxy-D-glucose <=> dTDP-4-dehydro-beta-L-rhamnose (R06514, EC 5.1.3.13). Catalysed by dTDP-4-dehydrorhamnose 3,5-epimerase: rfbC (LOY40_01590), rfbC (LOY40_21015).
4) dTDP-4-dehydro-beta-L-rhamnose <=> dTDP-L-rhamnose. dTDP-L-rhamnose + NADP+ <=> dTDP-4-dehydro-beta-L-rhamnose + NADPH + H+ (R02777, EC 1.1.1.133). Catalysed by dTDP-4-dehydrorhamnose reductase: rfbD (LOY40_01585), LOY40_25795.

[Phenylalanine biosynthesis, chorismate => phenylpyruvate => phenylalanine (module M00024, complete in this genome)]
1) Chorismate <=> Prephenate (R01715, EC 5.4.99.5). Catalysed by chorismate mutase: LOY40_01970; chorismate mutase / prephenate dehydratase: pheA (LOY40_20520).
2) Prephenate <=> Phenylpyruvate. Prephenate <=> Phenylpyruvate + H2O + CO2 (R01373, EC 4.2.1.51, 4.2.1.91). Catalysed by cyclohexadienyl dehydratase: LOY40_12115; chorismate mutase / prephenate dehydratase: pheA.
3) Phenylpyruvate <=> L-Phenylalanine. L-Phenylalanine + 2-Oxoglutarate <=> Phenylpyruvate + L-Glutamate (R00694, EC 2.6.1.1, 2.6.1.57, 2.6.1.9). Catalysed by aspartate aminotransferase: LOY40_21085; histidinol-phosphate aminotransferase: hisC; aromatic-amino-acid transaminase: LOY40_19675.

[Tyrosine biosynthesis, chorismate => arogenate => tyrosine (module M00040, complete in this genome)]
1) Chorismate <=> Prephenate. Reaction R01715 (LOY40_01970, pheA), as in step 1 of module M00024.
2) Prephenate <=> L-Arogenate. Oxaloacetate + L-Arogenate <=> L-Aspartate + Prephenate (R01731, EC 2.6.1.57). Catalysed by aromatic-amino-acid transaminase: LOY40_19675.
3) L-Arogenate <=> L-Tyrosine. L-Arogenate + NAD+ <=> L-Tyrosine + CO2 + NADH + H+ (R00732, EC 1.3.1.43). Catalysed by cyclohexadieny/prephenate dehydrogenase / 3-phosphoshikimate 1-carboxyvinyltransferase: LOY40_20510.

[Cysteine biosynthesis, serine => cysteine (module M00021, complete in this genome)]
1) L-Serine <=> O-Acetyl-L-serine. L-Serine + Acetyl-CoA <=> O-Acetyl-L-serine + CoA (R00586, EC 2.3.1.30). Catalysed by serine O-acetyltransferase: cysE (LOY40_23705).
2) O-Acetyl-L-serine + Hydrogen sulfide <=> L-Cysteine. O-Acetyl-L-serine + Hydrogen sulfide <=> L-Cysteine + Acetate (R00897, EC 2.5.1.47). Catalysed by cysteine synthase: LOY40_17780, cysK (LOY40_21405), LOY40_22485.

[Heme biosynthesis, plants and bacteria, glutamate => heme (module M00121, partly present)]
1) L-Glutamate <=> L-Glutamyl-tRNA(Glu). tRNA(Glu) + L-Glutamate + ATP <=> L-Glutamyl-tRNA(Glu) + Diphosphate + AMP (R05578, EC 6.1.1.17). Catalysed by glutamyl-tRNA synthetase: gltX (LOY40_19665).
2) L-Glutamyl-tRNA(Glu) <=> (S)-4-Amino-5-oxopentanoate. L-Glutamyl-tRNA(Glu) + NADPH + H+ <=> (S)-4-Amino-5-oxopentanoate + tRNA(Glu) + NADP+ (R04109, EC 1.2.1.70). Catalysed by glutamyl-tRNA reductase: hemA (LOY40_24150).
3) (S)-4-Amino-5-oxopentanoate <=> 5-Aminolevulinate. 5-Aminolevulinate <=> (S)-4-Amino-5-oxopentanoate (R02272, EC 5.4.3.8). Catalysed by glutamate-1-semialdehyde 2,1-aminomutase: LOY40_17475, hemL (LOY40_25190).
4) 5-Aminolevulinate <=> Porphobilinogen. 2 5-Aminolevulinate <=> Porphobilinogen + 2 H2O (R00036, EC 4.2.1.24). Catalysed by porphobilinogen synthase: hemB (LOY40_10305), hemB (LOY40_28045).
5) Porphobilinogen <=> Hydroxymethylbilane. 4 Porphobilinogen + H2O <=> Hydroxymethylbilane + 4 Ammonia (R00084, EC 2.5.1.61). Catalysed by hydroxymethylbilane synthase: hemC (LOY40_28150).
6) Hydroxymethylbilane <=> Uroporphyrinogen III. Reaction R03165. No gene is listed for this step.
7) Uroporphyrinogen III <=> Coproporphyrinogen III. Uroporphyrinogen III <=> Coproporphyrinogen III + 4 CO2 (R03197, EC 4.1.1.37). Catalysed by uroporphyrinogen decarboxylase: hemE (LOY40_02325).
8) Coproporphyrinogen III <=> Protoporphyrinogen IX. Coproporphyrinogen III + Oxygen <=> Protoporphyrinogen IX + 2 CO2 + 2 H2O (R03220, EC 1.3.3.3). Catalysed by coproporphyrinogen III oxidase: hemF (LOY40_00320). Alternatively: Coproporphyrinogen III + 2 S-Adenosyl-L-methionine <=> Protoporphyrinogen IX + 2 CO2 + 2 L-Methionine + 2 5'-Deoxyadenosine (R06895, EC 1.3.98.3). Catalysed by oxygen-independent coproporphyrinogen III oxidase: hemN (LOY40_09140), LOY40_13680, hemN (LOY40_13685).
9) Protoporphyrinogen IX => Protoporphyrin. Protoporphyrinogen IX + 3 Acceptor <=> Protoporphyrin + 3 Reduced acceptor (R12605, EC 1.3.99.-). Catalysed by protoporphyrinogen IX oxidase: hemJ (LOY40_26180).
10) Protoporphyrin <=> Heme. Protoporphyrin + Fe2+ <=> Heme + 2 H+ (R00310, EC 4.98.1.1). Catalysed by protoporphyrin/coproporphyrin ferrochelatase: hemH (LOY40_24085).

[C5 isoprenoid biosynthesis, non-mevalonate pathway (module M00096, partly present)]
1) D-Glyceraldehyde 3-phosphate + Pyruvate <=> 1-Deoxy-D-xylulose 5-phosphate. Pyruvate + D-Glyceraldehyde 3-phosphate <=> 1-Deoxy-D-xylulose 5-phosphate + CO2 (R05636, EC 2.2.1.7). Catalysed by 1-deoxy-D-xylulose-5-phosphate synthase: dxs (LOY40_25675).
2) 1-Deoxy-D-xylulose 5-phosphate <=> 2-C-Methyl-D-erythritol 4-phosphate. 2-C-Methyl-D-erythritol 4-phosphate + NADP+ <=> 1-Deoxy-D-xylulose 5-phosphate + NADPH + H+ (R05688, EC 1.1.1.267). Catalysed by 1-deoxy-D-xylulose-5-phosphate reductoisomerase: ispC (LOY40_23090).
3) 2-C-Methyl-D-erythritol 4-phosphate <=> 4-(Cytidine 5'-diphospho)-2-C-methyl-D-erythritol. 2-C-Methyl-D-erythritol 4-phosphate + CTP <=> 4-(Cytidine 5'-diphospho)-2-C-methyl-D-erythritol + Diphosphate (R05633, EC 2.7.7.60). Catalysed by 2-C-methyl-D-erythritol 4-phosphate cytidylyltransferase: ispD (LOY40_23010).
4) 4-(Cytidine 5'-diphospho)-2-C-methyl-D-erythritol <=> 2-Phospho-4-(cytidine 5'-diphospho)-2-C-methyl-D-erythritol. 4-(Cytidine 5'-diphospho)-2-C-methyl-D-erythritol + ATP <=> 2-Phospho-4-(cytidine 5'-diphospho)-2-C-methyl-D-erythritol + ADP (R05634, EC 2.7.1.148). Catalysed by 4-diphosphocytidyl-2-C-methyl-D-erythritol kinase: ispE (LOY40_24165).
5) 2-Phospho-4-(cytidine 5'-diphospho)-2-C-methyl-D-erythritol <=> 2-C-Methyl-D-erythritol 2,4-cyclodiphosphate. 2-Phospho-4-(cytidine 5'-diphospho)-2-C-methyl-D-erythritol <=> 2-C-Methyl-D-erythritol 2,4-cyclodiphosphate + CMP (R05637, EC 4.6.1.12). Catalysed by 2-C-methyl-D-erythritol 2,4-cyclodiphosphate synthase: ispF (LOY40_22990).
6) 2-C-Methyl-D-erythritol 2,4-cyclodiphosphate <=> 1-Hydroxy-2-methyl-2-butenyl 4-diphosphate. 2-C-Methyl-D-erythritol 2,4-cyclodiphosphate + 2 Reduced ferredoxin <=> 1-Hydroxy-2-methyl-2-butenyl 4-diphosphate + H2O + 2 Oxidized ferredoxin (R08689, EC 1.17.7.1). Catalysed by (E)-4-hydroxy-3-methylbut-2-enyl-diphosphate synthase: ispG (LOY40_23640). Alternatively: 1-Hydroxy-2-methyl-2-butenyl 4-diphosphate + H2O + Oxidized flavodoxin <=> 2-C-Methyl-D-erythritol 2,4-cyclodiphosphate + Reduced flavodoxin (R10859, EC 1.17.7.3). Catalysed by (E)-4-hydroxy-3-methylbut-2-enyl-diphosphate synthase: ispG.
7) 1-Hydroxy-2-methyl-2-butenyl 4-diphosphate <=> Isopentenyl diphosphate. 1-Hydroxy-2-methyl-2-butenyl 4-diphosphate + 2 Reduced ferredoxin + 2 H+ <=> Isopentenyl diphosphate + 2 Oxidized ferredoxin + H2O (R05884, EC 1.17.7.4). Catalysed by 4-hydroxy-3-methylbut-2-en-1-yl diphosphate reductase: ispH (LOY40_24770).
8) Isopentenyl diphosphate <=> Dimethylallyl diphosphate. Reaction R01123. No gene is listed for this step.

[Lysine biosynthesis, DAP aminotransferase pathway, aspartate => lysine (module M00527, partly present)]
1) L-Aspartate <=> 4-Phospho-L-aspartate. Reaction R00480 (LOY40_06710), as in step 1 of module M00018.
2) 4-Phospho-L-aspartate <=> L-Aspartate 4-semialdehyde. Reaction R02291 (asd, LOY40_29085), as in step 2 of module M00018.
3) L-Aspartate 4-semialdehyde <=> (2S,4S)-4-Hydroxy-2,3,4,5-tetrahydrodipicolinate. L-Aspartate 4-semialdehyde + Pyruvate <=> (2S,4S)-4-Hydroxy-2,3,4,5-tetrahydrodipicolinate + H2O (R10147, EC 4.3.3.7). Catalysed by 4-hydroxy-tetrahydrodipicolinate synthase: dapA (LOY40_21630).
4) (2S,4S)-4-Hydroxy-2,3,4,5-tetrahydrodipicolinate <=> 2,3,4,5-Tetrahydrodipicolinate. 2,3,4,5-Tetrahydrodipicolinate + NAD+ + H2O <=> (2S,4S)-4-Hydroxy-2,3,4,5-tetrahydrodipicolinate + NADH + H+ (R04198, EC 1.17.1.8). Catalysed by 4-hydroxy-tetrahydrodipicolinate reductase: dapB (LOY40_03965). Alternatively: 2,3,4,5-Tetrahydrodipicolinate + NADP+ + H2O <=> (2S,4S)-4-Hydroxy-2,3,4,5-tetrahydrodipicolinate + NADPH + H+ (R04199, EC 1.17.1.8). Catalysed by 4-hydroxy-tetrahydrodipicolinate reductase: dapB.
5) 2,3,4,5-Tetrahydrodipicolinate <=> LL-2,6-Diaminoheptanedioate. Reaction R07613. No gene is listed for this step.
6) LL-2,6-Diaminoheptanedioate <=> meso-2,6-Diaminoheptanedioate (R02735, EC 5.1.1.7). Catalysed by diaminopimelate epimerase: LOY40_19760, dapF (LOY40_28215).
7) meso-2,6-Diaminoheptanedioate <=> L-Lysine. meso-2,6-Diaminoheptanedioate <=> L-Lysine + CO2 (R00451, EC 4.1.1.20). Catalysed by diaminopimelate decarboxylase: lysA (LOY40_28210).

[Siroheme biosynthesis, glutamyl-tRNA => siroheme (module M00846, partly present)]
1) L-Glutamyl-tRNA(Glu) <=> (S)-4-Amino-5-oxopentanoate. Reaction R04109 (hemA), as in step 2 of module M00121.
2) (S)-4-Amino-5-oxopentanoate <=> 5-Aminolevulinate. Reaction R02272 (LOY40_17475, hemL), as in step 3 of module M00121.
3) 5-Aminolevulinate <=> Porphobilinogen. Reaction R00036 (hemB), as in step 4 of module M00121.
4) Porphobilinogen <=> Hydroxymethylbilane. Reaction R00084 (hemC), as in step 5 of module M00121.
5) Hydroxymethylbilane <=> Uroporphyrinogen III. Reaction R03165. No gene is listed for this step.
